Lactobacillus buchneri DSM 20057 (Tjmoutinho/Lactobacillus): Glycolysis / Gluconeogenesis
Organism: Lentilactobacillus buchneri DSM 20057
19 reactions and 28 genes.
The model file names no subsystems; reactions are grouped by the subsystem or pathway that their identifiers have in BiGG, VMH, KEGG or MetaCyc, so a group may be only a fragment of its pathway.

reaction | equation | compartment | EC | gene rule | PMID
ITP:oxaloacetate carboxy-lyase (adding ITP; phosphoenolpyruvate-forming) | Oxaloacetate + ITP <-> CO2 + Phosphoenolpyruvate + IDP | cytosol | 4.1.1.32 | 1423728_._3_._peg_._143 | -
ATP:pyruvate 2-O-phosphotransferase | ATP + Pyruvate <-> ADP + Phosphoenolpyruvate + H+ | cytosol | 2.7.1.40 | 1423728_._3_._peg_._35 | -
2-phospho-D-glycerate hydro-lyase (phosphoenolpyruvate-forming) | 2-Phospho-D-glycerate <-> H2O + Phosphoenolpyruvate | cytosol | 4.2.1.11 | 1423728_._3_._peg_._1958 | -
D-Glyceraldehyde-3-phosphate:NAD+ oxidoreductase(phosphorylating) | NAD + Phosphate + Glyceraldehyde3-phosphate <-> NADH + H+ + 1,3-Bisphospho-D-glycerate | cytosol | 1.2.1.12, 1.2.1.59 | 1423728_._3_._peg_._1869 or 1423728_._3_._peg_._1955 | -
ATP:3-phospho-D-glycerate 1-phosphotransferase | ATP + 3-Phosphoglycerate <-> ADP + 1,3-Bisphospho-D-glycerate | cytosol | 2.7.2.3 | 1423728_._3_._peg_._1956 | -
GTP:oxaloacetate carboxy-lyase (adding GTP;phosphoenolpyruvate-forming) | Oxaloacetate + GTP -> CO2 + GDP + Phosphoenolpyruvate | cytosol | 4.1.1.32 | 1423728_._3_._peg_._143 | -
(S)-Lactate:NAD+ oxidoreductase | NAD + L-Lactate <-> NADH + Pyruvate + H+ | cytosol | 1.1.1.27 | (1423728_._3_._peg_._1530 or 1423728_._3_._peg_._1533 or 1423728_._3_._peg_._2316) or (1423728_._3_._peg_._1530 or 1423728_._3_._peg_._1533 or 1423728_._3_._peg_._2316) | -
pyruvate:thiamin diphosphate acetaldehydetransferase (decarboxylating) | Pyruvate + TPP + H+ -> CO2 + 2-Hydroxyethyl-ThPP | cytosol | 1.2.4.1, 2.2.1.6, 4.1.1.1 | 1423728_._3_._peg_._1365 or (1423728_._3_._peg_._938 and 1423728_._3_._peg_._939) | -
2-(alpha-Hydroxyethyl)thiamine diphosphate:lipoamide | Lipoamide + 2-Hydroxyethyl-ThPP <-> TPP + S-Acetyldihydrolipoamide | cytosol | 1.2.4.1 | 1423728_._3_._peg_._938 and 1423728_._3_._peg_._939 | -
acetyl-CoA:enzyme N6-(dihydrolipoyl)lysine S-acetyltransferase | Acetyl-CoA + Dihydrolipoamide <-> CoA + S-Acetyldihydrolipoamide | cytosol | 2.3.1.12 | 1423728_._3_._peg_._937 | -
D-glyceraldehyde-3-phosphate aldose-ketose-isomerase | Glyceraldehyde3-phosphate <-> Glycerone-phosphate | cytosol | 5.3.1.1 | 1423728_._3_._peg_._1957 | -
D-Glucose-1-phosphate:D-glucose-1-phosphate 6-phosphotransferase | 2 H+ + 2 Glucose-1-phosphate <-> D-Glucose + alpha-D-glucose-1,6-biphosphate | cytosol | 2.7.1.41 | 1423728_._3_._peg_._903 | -
D-glucose 1-epimerase | D-Glucose <-> beta-D-Glucose | cytosol | 5.1.3.3 | 1423728_._3_._peg_._1898 | -
ATP:beta-D-glucose 6-phosphotransferase | ATP + beta-D-Glucose <-> ADP + H+ + beta-D-Glucose 6-phosphate | cytosol | 2.7.1.1, 2.7.1.2 | 1423728_._3_._peg_._1437 | -
beta-D-Glucose 6-phosphate ketol-isomerase | beta-D-Glucose 6-phosphate <-> D-fructose-6-phosphate | cytosol | 5.3.1.9 | 1423728_._3_._peg_._2056 | -
alpha-D-Glucose 6-phosphate ketol-isomerase | D-glucose-6-phosphate <-> beta-D-Glucose 6-phosphate | cytosol | 5.1.3.15, 5.3.1.9 | 1423728_._3_._peg_._2056 | -
2-Phospho-D-glycerate 2,3-phosphomutase | 2-Phospho-D-glycerate <-> 3-Phosphoglycerate | cytosol | 5.4.2.1, 5.4.2.11, 5.4.2.12 | 1423728_._3_._peg_._1146 or 1423728_._3_._peg_._225 | -
Ethanol:NAD+ oxidoreductase | NAD + Ethanol <-> NADH + H+ + Acetaldehyde | cytosol | 1.1.1.1, 1.1.1.71 | (1423728_._3_._peg_._1458 or 1423728_._3_._peg_._1669 or 1423728_._3_._peg_._1729 or 1423728_._3_._peg_._1950 or 1423728_._3_._peg_._2350) or (1423728_._3_._peg_._1458 or 1423728_._3_._peg_._1669 or 1423728_._3_._peg_._1729 or 1423728_._3_._peg_._1950 or 1423728_._3_._peg_._2350) | -
alpha-D-Glucose 1-phosphate 1,6-phosphomutase | Glucose-1-phosphate <-> D-glucose-6-phosphate | cytosol | 5.4.2.2, 5.4.2.5 | 1423728_._3_._peg_._2041 or (1423728_._3_._peg_._1899 or 1423728_._3_._peg_._2187) | -

Genes: 1423728_._3_._peg_._938, 1423728_._3_._peg_._939, 1423728_._3_._peg_._143, 1423728_._3_._peg_._35, 1423728_._3_._peg_._1869, 1423728_._3_._peg_._1955, 1423728_._3_._peg_._2056, 1423728_._3_._peg_._1530, 1423728_._3_._peg_._1533, 1423728_._3_._peg_._2316, 1423728_._3_._peg_._1957, 1423728_._3_._peg_._937, 1423728_._3_._peg_._1437, 1423728_._3_._peg_._903, 1423728_._3_._peg_._1956, 1423728_._3_._peg_._1146, 1423728_._3_._peg_._225, 1423728_._3_._peg_._1458, 1423728_._3_._peg_._1669, 1423728_._3_._peg_._1729, 1423728_._3_._peg_._1950, 1423728_._3_._peg_._2350, 1423728_._3_._peg_._1365, 1423728_._3_._peg_._1958, 1423728_._3_._peg_._2041, 1423728_._3_._peg_._1899, 1423728_._3_._peg_._2187, 1423728_._3_._peg_._1898